Lightreactions in Arabidopsis thaliana
Subsystem of Model Exported from COBRA Toolbox (emilpaulitz/PCM), a genome-scale metabolic model of Arabidopsis thaliana. It holds 7 reactions and 72 genes.

reaction | equation | compartment | EC | gene rule | PMID
ATP phosphohydrolase | H2O, water + Adenosine 5-triphosphate => Adenosine 5-diphosphate + Orthophosphate + H+, proton | chloroplast | 3.6.1.5, 3.6.1.8, 3.6.1.15, 3.6.1.-, 7.1.2.2 | FNR2 and lcl_NC_062965.1_prot_XP_047977021.1_1822 | -
ATPase_h | Adenosine 5-diphosphate [chloroplast] + Orthophosphate [chloroplast] + 4 H+, proton [thylakoidLumen] <=> H2O, water [chloroplast] + Adenosine 5-triphosphate [chloroplast] + 3 H+, proton [chloroplast] | several | 3.6.3.14 | atpA_GeneID:54110940_ATP_synthase_CF1_alpha_subunit and atpF_GeneID:54110941_ATP_synthase_CF0_subunit_I and atpH_GeneID:54110942_ATP_synthase_CF0_subunit_III and atpI_GeneID:54110943_ATP_synthase_CF0_subunit_IV and (atpE_GeneID:54110975_ATP_synthase_CF1_epsilon_subunit or lcl_NC_062967.1_prot_XP_047970548.1_9497) and atpB_GeneID:54110976_ATP_synthase_CF1_beta_subunit | -
photosystem II | 2 H2O, water [chloroplast] + 4 H+, proton [chloroplast] + 4 Photon [chloroplast] + 2 Plastoquinone-9 [chloroplast] => O2, oxygen [chloroplast] + 2 Plastoquinol-9 [chloroplast] + 4 H+, proton [thylakoidLumen] | several | 1.10.3.9 | ((lcl_NC_062965.1_prot_XP_047956993.1_6134 or lcl_NC_062970.1_prot_XP_047950839.1_1621 or psbA_GeneID:54111059_photosystem_II_protein_D1) and psbK_GeneID:54110935_photosystem_II_protein_K and psbI_GeneID:54110936_photosystem_II_protein_I and psbM_GeneID:54110950_photosystem_II_protein_M and psbD_GeneID:54110955_photosystem_II_protein_D2 and psbC_GeneID:54110956_photosystem_II_CP43_chlorophyll_apoprotein and psbZ_GeneID:54110958_photosystem_II_protein_Z and psbJ_GeneID:54110983_photosystem_II_protein_J and psbL_GeneID:54110984_photosystem_II_protein_L and psbF_GeneID:54110985_photosystem_II_cytochrome_b559_beta_subunit and psbE_GeneID:54110986_photosystem_II_cytochrome_b559_alpha_subunit and psbB_GeneID:54110996_photosystem_II_CP47_chlorophyll_apoprotein and psbT_GeneID:54111060_photosystem_II_protein_T and psbN_GeneID:54110998_photosystem_II_protein_N and psbH_GeneID:54110999_photosystem_II_phosphoprotein and PSBP-1 and NPQ4 and PSBY and PSBR and PSBX and PSBW and PSBTN and PSBO2 and PSBQ-2) or ((lcl_NC_062965.1_prot_XP_047956993.1_6134 or lcl_NC_062970.1_prot_XP_047950839.1_1621 or psbA_GeneID:54111059_photosystem_II_protein_D1) and psbK_GeneID:54110935_photosystem_II_protein_K and psbI_GeneID:54110936_photosystem_II_protein_I and psbM_GeneID:54110950_photosystem_II_protein_M and psbD_GeneID:54110955_photosystem_II_protein_D2 and psbC_GeneID:54110956_photosystem_II_CP43_chlorophyll_apoprotein and psbZ_GeneID:54110958_photosystem_II_protein_Z and psbJ_GeneID:54110983_photosystem_II_protein_J and psbL_GeneID:54110984_photosystem_II_protein_L and psbF_GeneID:54110985_photosystem_II_cytochrome_b559_beta_subunit and psbE_GeneID:54110986_photosystem_II_cytochrome_b559_alpha_subunit and psbB_GeneID:54110996_photosystem_II_CP47_chlorophyll_apoprotein and psbT_GeneID:54111060_photosystem_II_protein_T and psbN_GeneID:54110998_photosystem_II_protein_N and psbH_GeneID:54110999_photosystem_II_phosphoprotein and PSBP-1 and NPQ4 and PSBY and PSBR and PSBX and PSBW and PSBTN and PSBO2 and PSBQA) or ((lcl_NC_062965.1_prot_XP_047956993.1_6134 or lcl_NC_062970.1_prot_XP_047950839.1_1621 or psbA_GeneID:54111059_photosystem_II_protein_D1) and psbK_GeneID:54110935_photosystem_II_protein_K and psbI_GeneID:54110936_photosystem_II_protein_I and psbM_GeneID:54110950_photosystem_II_protein_M and psbD_GeneID:54110955_photosystem_II_protein_D2 and psbC_GeneID:54110956_photosystem_II_CP43_chlorophyll_apoprotein and psbZ_GeneID:54110958_photosystem_II_protein_Z and psbJ_GeneID:54110983_photosystem_II_protein_J and psbL_GeneID:54110984_photosystem_II_protein_L and psbF_GeneID:54110985_photosystem_II_cytochrome_b559_beta_subunit and psbE_GeneID:54110986_photosystem_II_cytochrome_b559_alpha_subunit and psbB_GeneID:54110996_photosystem_II_CP47_chlorophyll_apoprotein and psbT_GeneID:54111060_photosystem_II_protein_T and psbN_GeneID:54110998_photosystem_II_protein_N and psbH_GeneID:54110999_photosystem_II_phosphoprotein and PSBP-1 and NPQ4 and PSBY and PSBR and PSBX and PSBW and PSBTN and PSBQ-2 and PSBO1) or ((lcl_NC_062965.1_prot_XP_047956993.1_6134 or lcl_NC_062970.1_prot_XP_047950839.1_1621 or psbA_GeneID:54111059_photosystem_II_protein_D1) and psbK_GeneID:54110935_photosystem_II_protein_K and psbI_GeneID:54110936_photosystem_II_protein_I and psbM_GeneID:54110950_photosystem_II_protein_M and psbD_GeneID:54110955_photosystem_II_protein_D2 and psbC_GeneID:54110956_photosystem_II_CP43_chlorophyll_apoprotein and psbZ_GeneID:54110958_photosystem_II_protein_Z and psbJ_GeneID:54110983_photosystem_II_protein_J and psbL_GeneID:54110984_photosystem_II_protein_L and psbF_GeneID:54110985_photosystem_II_cytochrome_b559_beta_subunit and psbE_GeneID:54110986_photosystem_II_cytochrome_b559_alpha_subunit and psbB_GeneID:54110996_photosystem_II_CP47_chlorophyll_apoprotein and psbT_GeneID:54111060_photosystem_II_protein_T and psbN_GeneID:54110998_photosystem_II_protein_N and psbH_GeneID:54110999_photosystem_II_phosphoprotein and PSBP-1 and NPQ4 and PSBY and PSBR and PSBX and PSBW and PSBTN and PSBQA and PSBO1) | -
Plastoquinol:oxidized-plastocyanin oxidoreductase | 2 H+, proton [chloroplast] + 2 Oxidized plastocyanin [chloroplast] + Plastoquinol-9 [chloroplast] => 2 Reduced plastocyanin [chloroplast] + Plastoquinone-9 [chloroplast] + 4 H+, proton [thylakoidLumen] | several | 7.1.1.6 | lcl_NC_062969.1_prot_XP_047944481.1_281 or lcl_NC_062970.1_prot_XP_047950206.1_6738 | -
photosystem I | Oxidized ferredoxin + Photon + Reduced plastocyanin => Reduced ferredoxin + Oxidized plastocyanin | chloroplast | 1.97.1.12 | (psaB_GeneID:54110962_photosystem_I_P700_apoprotein_A2 and psaA_GeneID:54110963_photosystem_I_P700_apoprotein_A1 and psaI_GeneID:54110979_photosystem_I_subunit_VIII and psaJ_GeneID:54110991_photosystem_I_subunit_IX and psaC_GeneID:54111034_photosystem_I_subunit_VII and PSAD-2 and lcl_NC_062967.1_prot_XP_047965202.1_4387 and lcl_NC_062970.1_prot_XP_047947007.1_6203 and PSAF and PSAH2 and PSAG and PSAE-2 and PSI-P and lcl_NC_062967.1_prot_XP_047966744.1_5326 and PSAN) or (psaB_GeneID:54110962_photosystem_I_P700_apoprotein_A2 and psaA_GeneID:54110963_photosystem_I_P700_apoprotein_A1 and psaI_GeneID:54110979_photosystem_I_subunit_VIII and psaJ_GeneID:54110991_photosystem_I_subunit_IX and psaC_GeneID:54111034_photosystem_I_subunit_VII and PSAD-2 and lcl_NC_062967.1_prot_XP_047965202.1_4387 and lcl_NC_062970.1_prot_XP_047947007.1_6203 and PSAF and PSAG and PSAE-2 and PSI-P and PSAH-1 and lcl_NC_062967.1_prot_XP_047966744.1_5326 and PSAN) or (psaB_GeneID:54110962_photosystem_I_P700_apoprotein_A2 and psaA_GeneID:54110963_photosystem_I_P700_apoprotein_A1 and psaI_GeneID:54110979_photosystem_I_subunit_VIII and psaJ_GeneID:54110991_photosystem_I_subunit_IX and psaC_GeneID:54111034_photosystem_I_subunit_VII and PSAD-2 and lcl_NC_062967.1_prot_XP_047965202.1_4387 and lcl_NC_062970.1_prot_XP_047947007.1_6203 and PSAF and PSAH2 and PSAG and PSI-P and lcl_NC_062967.1_prot_XP_047966744.1_5326 and PSAE-1 and PSAN) or (psaB_GeneID:54110962_photosystem_I_P700_apoprotein_A2 and psaA_GeneID:54110963_photosystem_I_P700_apoprotein_A1 and psaI_GeneID:54110979_photosystem_I_subunit_VIII and psaJ_GeneID:54110991_photosystem_I_subunit_IX and psaC_GeneID:54111034_photosystem_I_subunit_VII and lcl_NC_062967.1_prot_XP_047965202.1_4387 and lcl_NC_062970.1_prot_XP_047947007.1_6203 and PSAF and PSAH2 and PSAG and PSAE-2 and PSI-P and PSAD-1 and lcl_NC_062967.1_prot_XP_047966744.1_5326 and PSAN) or (psaB_GeneID:54110962_photosystem_I_P700_apoprotein_A2 and psaA_GeneID:54110963_photosystem_I_P700_apoprotein_A1 and psaI_GeneID:54110979_photosystem_I_subunit_VIII and psaJ_GeneID:54110991_photosystem_I_subunit_IX and psaC_GeneID:54111034_photosystem_I_subunit_VII and PSAD-2 and lcl_NC_062967.1_prot_XP_047965202.1_4387 and lcl_NC_062970.1_prot_XP_047947007.1_6203 and PSAF and PSAG and PSI-P and PSAH-1 and lcl_NC_062967.1_prot_XP_047966744.1_5326 and PSAE-1 and PSAN) or (psaB_GeneID:54110962_photosystem_I_P700_apoprotein_A2 and psaA_GeneID:54110963_photosystem_I_P700_apoprotein_A1 and psaI_GeneID:54110979_photosystem_I_subunit_VIII and psaJ_GeneID:54110991_photosystem_I_subunit_IX and psaC_GeneID:54111034_photosystem_I_subunit_VII and lcl_NC_062967.1_prot_XP_047965202.1_4387 and lcl_NC_062970.1_prot_XP_047947007.1_6203 and PSAF and PSAG and PSAE-2 and PSI-P and PSAH-1 and PSAD-1 and lcl_NC_062967.1_prot_XP_047966744.1_5326 and PSAN) or (psaB_GeneID:54110962_photosystem_I_P700_apoprotein_A2 and psaA_GeneID:54110963_photosystem_I_P700_apoprotein_A1 and psaI_GeneID:54110979_photosystem_I_subunit_VIII and psaJ_GeneID:54110991_photosystem_I_subunit_IX and psaC_GeneID:54111034_photosystem_I_subunit_VII and lcl_NC_062967.1_prot_XP_047965202.1_4387 and lcl_NC_062970.1_prot_XP_047947007.1_6203 and PSAF and PSAH2 and PSAG and PSI-P and PSAD-1 and lcl_NC_062967.1_prot_XP_047966744.1_5326 and PSAE-1 and PSAN) or (psaB_GeneID:54110962_photosystem_I_P700_apoprotein_A2 and psaA_GeneID:54110963_photosystem_I_P700_apoprotein_A1 and psaI_GeneID:54110979_photosystem_I_subunit_VIII and psaJ_GeneID:54110991_photosystem_I_subunit_IX and psaC_GeneID:54111034_photosystem_I_subunit_VII and lcl_NC_062967.1_prot_XP_047965202.1_4387 and lcl_NC_062970.1_prot_XP_047947007.1_6203 and PSAF and PSAG and PSI-P and PSAH-1 and PSAD-1 and lcl_NC_062967.1_prot_XP_047966744.1_5326 and PSAE-1 and PSAN) | -
Ferredoxin:NADP+ oxidoreductase | NADP+ + H+, proton + 2 Reduced ferredoxin <=> NADPH + 2 Oxidized ferredoxin | chloroplast | 1.18.1.2 | FNR2 and lcl_NC_062965.1_prot_XP_047977021.1_1822 | -
ferredoxin---quinone oxidoreductase (H+-translocating); NDH-1L complex; 7.1.1.10 | 6 H+, proton [chloroplast] + 2 Reduced ferredoxin [chloroplast] + Plastoquinone-9 [chloroplast] => 2 Oxidized ferredoxin [chloroplast] + Plastoquinol-9 [chloroplast] + 4 H+, proton [thylakoidLumen] | several | 7.1.1.- | lcl_NC_062966.1_prot_XP_047957413.1_3757 or lcl_NC_062966.1_prot_XP_047958915.1_6051 or lcl_NC_062967.1_prot_XP_047972483.1_5783 or lcl_NC_062970.1_prot_XP_047945146.1_3745 or ndhA_GeneID:54111038_NADH or ndhB_GeneID:54111017_NADH or ndhB_GeneID:54111053_NADH or ndhC_GeneID:54110972_NADH or ndhD_GeneID:54111033_NADH or ndhE_GeneID:54111035_NADH or ndhG_GeneID:54111036_NADH or ndhH_GeneID:54111039_NADH or ndhI_GeneID:54111037_NADH or ndhJ_GeneID:54110970_NADH or ndhK_GeneID:54110971_NADH | -